One subsystem of AGORA2 Bifidobacterium breve CECT 7263, a genome-scale metabolic model of Bifidobacterium breve CECT 7263, version 2.01: 28 reactions and 40 genes.

1. alpha-D-Hexose 1-phosphate 1,6-phosphomutase
   alpha-D-Hexose 1-phosphate ⇌ alpha-D-Hexose 6-phosphate  (cytosol)
   Genes: WP_003831235.1 or WP_003831486.1 or CECT7263_RS07370

2. alcohol dehydrogenase (ethanol), EC 1.1.1.1, 1.1.1.71
   Ethanol + NAD+ ⇌ Acetaldehyde + H+ + NADH  (cytosol)
   Genes: (WP_032739416.1 or CECT7263_RS07100 or WP_003829871.1) or (CECT7263_RS07100 or WP_003829871.1 or WP_032739416.1)

3. Aldehyde Dehydrogenase (Acetaldehyde, NAD), EC 1.2.1.3, 1.2.1.5
   Acetaldehyde + H2O + NAD+ → Acetate + 2 H+ + NADH  (cytosol)
   Genes: WP_003831927.1 or CECT7263_RS05030

4. Enolase, EC 4.2.1.11
   D-Glycerate 2-phosphate ⇌ H2O + Phosphoenolpyruvate  (cytosol)
   Genes: 1036735.3.42_3.peg

5. Pyruvate Kinase, EC 2.7.1.40
   ADP + H+ + Phosphoenolpyruvate → ATP + Pyruvate  (cytosol)
   Genes: 1036735.3.749_36.peg

6. L-Lactate Dehydrogenase, EC 1.1.1.27
   L-lactate + NAD+ ⇌ H+ + NADH + Pyruvate  (cytosol)
   Genes: (CECT7263_RS05435 or CECT7263_RS04585 or WP_003831847.1 or WP_003830428.1) or (WP_003830428.1 or CECT7263_RS04585 or CECT7263_RS05435 or WP_003831847.1)

7. fructose-1-phosphate kinase, EC 2.7.1.56
   ATP + D-Fructose 1-phosphate → ADP + D-Fructose 1,6-bisphosphate + H+  (cytosol)
   Genes: WP_003832005.1 or CECT7263_RS04740

8. Fructose-Bisphosphate Aldolase, EC 4.1.2.13
   D-Fructose 1,6-bisphosphate ⇌ Dihydroxyacetone phosphate + Glyceraldehyde 3-phosphate  (cytosol)
   Genes: 1036735.3.1203_5.peg

9. Triose-Phosphate Isomerase, EC 5.3.1.1
   Dihydroxyacetone phosphate ⇌ Glyceraldehyde 3-phosphate  (cytosol)
   Genes: 1036735.3.730_45.peg

10. Glyceraldehyde-3-Phosphate Dehydrogenase, EC 1.2.1.12, 1.2.1.59
   Glyceraldehyde 3-phosphate + NAD+ + phosphate ⇌ 3-Phospho-D-glyceroyl phosphate + H+ + NADH  (cytosol)
   Genes: 1036735.3.955_11.peg

11. Acylphosphatase, EC 3.6.1.7
   3-Phospho-D-glyceroyl phosphate + H2O → 3-Phospho-D-glycerate + H+ + phosphate  (cytosol)
   Genes: CECT7263_RS04650

12. D-Glycerate-3-phosphate phosphohydrolase
   3-Phospho-D-glycerate + H2O → D-glycerate + phosphate  (cytosol)
   Genes: CECT7263_RS08300

13. D-Glyceraldehyde:NAD+ Oxidoreductase Ec:1.2.1.3
   D-Glyceraldehyde + H2O + NAD+ ⇌ D-glycerate + 2 H+ + NADH  (cytosol)
   Genes: WP_003831927.1 or CECT7263_RS05030

14. Phosphoglycerate Kinase, EC 2.7.2.3
   3-Phospho-D-glycerate + ATP ⇌ 3-Phospho-D-glyceroyl phosphate + ADP  (cytosol)
   Genes: 1036735.3.1_30.peg

15. Diphosphoglyceromutase, EC 5.4.2.4
   3-Phospho-D-glyceroyl phosphate ⇌ 2,3-bisphosphonato-D-glycerate(5-) + H+  (cytosol)
   Genes: CECT7263_RS08485

16. Phosphoglycerate Mutase, EC 5.4.2.1, 5.4.2.11, 5.4.2.12
   D-Glycerate 2-phosphate ⇌ 3-Phospho-D-glycerate  (cytosol)
   Genes: 1036735.3.1477_33.peg

17. aldose 1-epimerase (glucose), reversible, EC 5.1.3.3
   beta D-glucose ⇌ D-glucose  (cytosol)
   Genes: WP_003832093.1 or WP_003832094.1 or CECT7263_RS04415 or CECT7263_RS01730 or CECT7263_RS04420 or CECT7263_RS08015

18. Hexokinase (D-Glucose:ATP), EC 2.7.1.1, 2.7.1.2
   ATP + D-glucose → ADP + D-Glucose 6-phosphate + H+  (cytosol)
   Genes: CECT7263_RS02240

19. alpha-D-Glucose 6-phosphate ketol-isomerase, EC 5.3.1.9
   D-Glucose 6-phosphate ⇌ beta-D-glucose 6-phosphate  (cytosol)
   Genes: CECT7263_RS06365 or WP_003831714.1

20. beta-D-Glucose 6-phosphate ketol-isomerase, EC 5.3.1.9
   beta-D-glucose 6-phosphate ⇌ D-Fructose 6-phosphate  (cytosol)
   Genes: CECT7263_RS06365 or WP_003831714.1

21. Phosphofructokinase, EC 2.7.1.11
   ATP + D-Fructose 6-phosphate → ADP + D-Fructose 1,6-bisphosphate + H+  (cytosol)

22. Glucose-6-Phosphate Isomerase, EC 5.3.1.9
   D-Glucose 6-phosphate ⇌ D-Fructose 6-phosphate  (cytosol)
   Genes: 1036735.3.499_27.peg

23. phosphoglucomutase, EC 5.4.2.2
   beta D-Glucose 1-phosphate ⇌ beta-D-glucose 6-phosphate  (cytosol)
   Genes: (WP_003831235.1 or CECT7263_RS07370 or WP_003831486.1) or (CECT7263_RS07370 or WP_003831486.1 or WP_003831235.1)

24. Phosphoglucomutase, EC 5.4.2.2, 5.4.2.5, 5.4.2.8
   D-Glucose 1-phosphate ⇌ D-Glucose 6-phosphate  (cytosol)
   Genes: CECT7263_RS02060 or (WP_003831235.1 or WP_003831486.1 or CECT7263_RS07370)

25. glucose-1-phosphate adenylyltransferase, EC 2.7.7.27
   ATP + D-Glucose 1-phosphate + H+ → ADP alpha-D-glucoside(2-) + Diphosphate  (cytosol)
   Genes: (WP_003829256.1 or CECT7263_RS00900) and unknown gene

26. ATPD-glucose 6-phosphotransferase, EC 2.7.1.1
   ATP + beta D-glucose → ADP + beta-D-glucose 6-phosphate + H+  (cytosol)
   Genes: CECT7263_RS02240

27. pyruvate dehydrogenase (dihydrolipoamide dehydrogenase), EC 1.8.1.4
   dihydrolipoamide + NAD+ → H+ + lipoamide + NADH  (cytosol)
   Genes: WP_003831261.1 or CECT7263_RS08160 or CECT7263_RS02075

28. Phosphofructokinase, EC 2.7.1.11
   ATP + D-Tagatose 6-phosphate → ADP + H+ + D-Tagatose 1,6-biphosphate  (cytosol)
   Genes: WP_003832005.1 or CECT7263_RS04740

Subsystem: Glycolysis/gluconeogenesis